Phospholipid Biosynthesis CL(17:0cycw7/16:0/17:0cycw7/18:1(9Z)) (SMP0122009, PW123317)

Organism: Pseudomonas aeruginosa
Category: Metabolic
Propagated by homology from PW001684

Description
Phospholipids are membrane components in P. aeruginosa. All phospholipids contain sn-glycerol-3-phosphate esterified with fatty acids at the sn-1 and sn-2 positions. The reaction starts from a glycerone phosphate (dihydroxyacetone phosphate) produced in glycolysis. The glycerone phosphate is transformed into an sn-glycerol 3-phosphate (glycerol 3 phosphate) by NADPH-driven glycerol-3-phosphate dehydrogenase. sn-Glycerol 3-phosphate is transformed to a 1-acyl-sn-glycerol 3-phosphate (lysophosphatidic acid). This can be achieved by an sn-glycerol-3-phosphate acyltransferase that interacts either with a long-chain acyl-CoA or with an acyl-[acp]. The 1-acyl-sn-glycerol 3-phosphate is transformed into a 1,2-diacyl-sn-glycerol 3-phosphate (phosphatidic acid) through a 1-acylglycerol-3-phosphate O-acyltransferase. This compound is then converted into a CPD-diacylglycerol through a CTP phosphatidate cytididyltransferase. CPD-diacylglycerol can be transformed either into an L-1-phosphatidylserine or an L-1-phosphatidylglycerol-phosphate through a phosphatidylserine synthase or a phosphatidylglycerophosphate synthase, respectively. The L-1-phosphatidylserine transforms into L-1-phosphatidylethanolamine through a phosphatidylserine decarboxylase. On the other hand, L-1-phosphatidylglycerol-phosphate gets transformed into an L-1-phosphatidyl-glycerol through a phosphatidylglycerophosphatase. These 2 products combine to produce a cardiolipin and an ethanolamine. The L-1 phosphatidyl-glycerol can also interact with cardiolipin synthase resulting in a glycerol and a cardiolipin.

Steps
1. Dihydroxyacetone phosphate + Hydrogen Ion + NADPH => NADP + Glycerol 3-phosphate; enzyme: glycerol-3-phosphate dehydrogenase (aerobic); EC 1.1.1.94
2. CDP-DG(17:0cycw7/18:1(9Z)) + Glycerol 3-phosphate => Cytidine monophosphate + PGP(17:0cycw7/18:1(9Z)) + Hydrogen Ion; EC 2.7.8.5
3. PGP(17:0cycw7/18:1(9Z)) + Water => Phosphate + PG(17:0cycw7/18:1(9Z)); enzyme: phosphatidylglycerophosphatase
4. PG(17:0cycw7/16:0) + PG(17:0cycw7/18:1(9Z)) => Glycerol + CL(17:0cycw7/16:0/17:0cycw7/18:1(9Z)); enzyme: cardiolipin synthase (clsA); EC 2.7.8.-
5. 9,10-Methylenehexadecanoyl-CoA + Glycerol 3-phosphate => Coenzyme A + LPA(17:0cycw7/0:0); enzyme: Glycerol-3-phosphate acyltransferase (plsB)
6. LPA(17:0cycw7/0:0) + acyl-[acp] => a holo-[acyl-carrier protein] + PA(17:0cycw7/16:0); EC 2.3.1.51
7. Cytidine triphosphate + Hydrogen Ion + PA(17:0cycw7/16:0) => CDP-DG(17:0cycw7/16:0) + Pyrophosphate
8. CDP-DG(17:0cycw7/16:0) + L-Serine => Cytidine monophosphate + Hydrogen Ion + PS(17:0cycw7/16:0)
9. Hydrogen Ion + PS(17:0cycw7/16:0) => Carbon dioxide + PE(17:0cycw7/16:0); enzyme: Phosphatidylserine decarboxylase proenzyme (psd)
10. PE(17:0cycw7/16:0) + PG(17:0cycw7/18:1(9Z)) => Ethanolamine + CL(17:0cycw7/16:0/17:0cycw7/18:1(9Z))
11. LPA(17:0cycw7/0:0) + Palmityl-CoA => Coenzyme A + PA(17:0cycw7/16:0)
12. acyl-[acp] + Glycerol 3-phosphate => LPA(17:0cycw7/0:0) + a holo-[acyl-carrier protein]; enzyme: Glycerol-3-phosphate acyltransferase (plsB); EC 2.3.1.15

Linked pathways
Glycolysis and Pyruvate Dehydrogenase (SMP0000807) via Dihydroxyacetone phosphate

Proteins
Cardiolipin synthase A (clsA, B7V5T6); acyl-[acp]; Phosphatidylserine decarboxylase proenzyme (psd, A6VD70); Glycerol-3-phosphate acyltransferase (plsB, B7V2U0)

Metabolites
9,10-Methylenehexadecanoyl-CoA; CDP-DG(17:0cycw7/16:0); CDP-DG(17:0cycw7/18:1(9Z)); CL(17:0cycw7/16:0/17:0cycw7/18:1(9Z)); Carbon dioxide; Coenzyme A; Cytidine monophosphate; Cytidine triphosphate; Dihydroxyacetone phosphate; Ethanolamine; Glycerol; Glycerol 3-phosphate; Hydrogen Ion; L-Serine; LPA(17:0cycw7/0:0); NADP; NADPH; PA(17:0cycw7/16:0); PE(17:0cycw7/16:0); PG(17:0cycw7/16:0); PG(17:0cycw7/18:1(9Z)); PGP(17:0cycw7/18:1(9Z)); PS(17:0cycw7/16:0); Palmityl-CoA; Phosphate; Pyrophosphate; Water; a holo-[acyl-carrier protein]